One subsystem of R_gnavus (DriesClose/Validation-PaRMMoSaHN), a genome-scale metabolic model of an organism or community that the file does not name: 4 reactions and 3 genes.

reaction | equation | compartment | EC | gene rule | PMID
L-Tryptophan:2-oxoglutarate aminotransferase | 2-Oxoglutarate + L-Tryptophan ⇌ L-Glutamate + Indolepyruvate | cytosol | 2.6.1.1, 2.6.1.57, 2.6.1.27 | BPNJPA_14310 | -
5-Hydroxy-L-tryptophan:2-oxoglutarate aminotransferase | 2-Oxoglutarate + 5-Hydroxy-L-tryptophan ⇌ L-Glutamate + 5-Hydroxyindolepyruvate | cytosol | 2.6.1.1, 2.6.1.57, 2.6.1.27 | BPNJPA_14310 | -
Chorismate pyruvatemutase | Chorismate → Prephenate | cytosol | 5.4.99.5 | BPNJPA_08455 | -
Prephenate:NAD+ oxidoreductase(decarboxylating) | NAD + Prephenate → CO2 + NADH + p-hydroxyphenylpyruvate | cytosol | 1.3.1.12 | BPNJPA_05325 | -

Genes: BPNJPA_14310, BPNJPA_08455, BPNJPA_05325

Subsystem: L-tyrosine biosynthesis I